1916232.0 (lanl/friendlyNets): genome-scale metabolic model of Candidatus Gastranaerophilales bacterium HUM_20
File 1916232.0.xml in the GitHub repository lanl/friendlyNets.

The model has 805 reactions, 824 metabolites and 371 genes. Metabolites by compartment: cytosol 760, extracellular space 64.
The model file names no subsystems; reactions are grouped by the subsystem or pathway that their identifiers have in BiGG, VMH, KEGG or MetaCyc, so a group may be only a fragment of its pathway.

Subsystems (reactions, genes):
- Reactions with no subsystem: 204, 143
- Transport: 70, 16
- Exchange and demand reactions: 67, 0
- Purine metabolism: 47, 21
- Fatty acid biosynthesis: 32, 11
- Pyrimidine metabolism: 28, 18
- Lipopolysaccharide biosynthesis: 18, 12
- Porphyrin and chlorophyll metabolism: 16, 2
- Terpenoid backbone biosynthesis: 15, 5
- Folate biosynthesis: 13, 8
- Nicotinate and nicotinamide metabolism: 13, 9
- Glycine, serine and threonine metabolism: 13, 14
- Lysine biosynthesis: 13, 7
- Glycolysis / Gluconeogenesis: 12, 15
- Arginine and proline metabolism: 12, 6
- Amino sugar and nucleotide sugar metabolism: 12, 9
- Cysteine and methionine metabolism: 11, 11
- Ubiquinone and other terpenoid-quinone biosynthesis: 11, 3
- Pantothenate and CoA biosynthesis: 10, 7
- Phenylalanine, tyrosine and tryptophan biosynthesis: 10, 9
- Riboflavin metabolism: 9, 5
- biotin biosynthesis I: 9, 8
- Alanine, aspartate and glutamate metabolism: 8, 7
- Peptidoglycan biosynthesis: 7, 5
- Starch and sucrose metabolism: 7, 6
- Pentose phosphate pathway: 7, 11
- Fructose and mannose metabolism: 6, 4
- Valine, leucine and isoleucine biosynthesis: 6, 2
- Biotin metabolism: 6, 4
- Streptomycin biosynthesis: 5, 4
- One carbon pool by folate: 5, 3
- Vitamin B6 metabolism: 4, 4
- superpathway of chorismate metabolism: 4, 1
- Citrate cycle (TCA cycle): 4, 6
- Pentose and glucuronate interconversions: 3, 2
- Phenylalanine metabolism: 3, 6
- Carbon fixation in photosynthetic organisms: 3, 6
- Valine, leucine and isoleucine degradation: 3, 1
- Methane metabolism: 3, 1
- Nitrogen metabolism: 3, 3
- Galactose metabolism: 3, 3
- D-Glutamine and D-glutamate metabolism: 3, 3
- Propanoate metabolism: 3, 2
- 6-hydroxymethyl-dihydropterin diphosphate biosynthesis II (Methanocaldococcus): 3, 0
- ubiquinol-8 biosynthesis (eukaryotic): 3, 0
- superpathway of branched chain amino acid biosynthesis: 3, 0
- glycine biosynthesis II: 3, 0
- mevalonate pathway III (archaea): 3, 0
- Glutathione metabolism: 2, 3
- Lysine degradation: 2, 1
- Glycerophospholipid metabolism: 2, 2
- Lipoic acid metabolism: 2, 1
- ATP biosynthesis: 2, 6
- D-Alanine metabolism: 2, 2
- Pyruvate metabolism: 2, 1
- Glyoxylate and dicarboxylate metabolism: 2, 2
- Thiamine metabolism: 2, 2
- beta-Alanine metabolism: 2, 2
- long-chain fatty acid activation: 2, 1
- Lipid A-core biosynthesis (E. coli K-12): 2, 0
- Biosynthesis of siderophore group nonribosomal peptides: 1, 1
- poly(ribitol phosphate) wall teichoic acid biosynthesis I (B. subtilis): 1, 1
- L-lysine biosynthesis I: 1, 1
- Aminoacyl-tRNA biosynthesis: 1, 2
- rubber biosynthesis: 1, 1
- Butanoate metabolism: 1, 1
- aerobic respiration I (cytochrome c): 1, 1
- Sulfur metabolism: 1, 1
- enterobacterial common antigen biosynthesis: 1, 1
- Glycerolipid metabolism: 1, 2
- Phosphonate and phosphinate metabolism: 1, 1
- 9-decynoate biosynthesis: 1, 1
- pyruvate fermentation to ethanol II: 1, 1
- biotin biosynthesis II: 1, 1
- methylerythritol phosphate pathway I: 1, 1
- glycogen degradation I: 1, 2
- Tryptophan metabolism: 1, 0
- L-lysine degradation VII: 1, 0
- superpathway of (Kdo)2-lipid A biosynthesis: 1, 0
- Fatty Acid Degradation: 1, 0
- Synthesis and degradation of ketone bodies: 1, 0
- pyridoxal 5'-phosphate biosynthesis II: 1, 0
- superpathway of fatty acid biosynthesis II (plant): 1, 0
- fatty acid elongation -- saturated: 1, 0
- palmitate biosynthesis I (animals and fungi): 1, 0

Biomass reaction biomass: 0.00280616 Heme + 0.00280616 Fe2+ + 0.00280616 Siroheme + 0.0311453 phosphatidylethanolamine dioctadecanoyl + 0.00280616 Mn2+ + 0.00280616 Zn2+ + 0.00280616 Co2+ + 0.0250106 core oligosaccharide lipid A + 0.00280616 Ca2+ + 0.00280616 Cl- + 0.0472019 L-Tryptophan + 0.00280616 Calomide + 0.00280616 Tetrahydrofolate + 0.00280616 Ubiquinone-8 + 0.0250106 Peptidoglycan polymer (n subunits) + 0.00280616 Menaquinone 8 + 0.00280616 Riboflavin + 0.00280616 NAD + 40.1102 ATP + 0.219088 L-Glutamate + 0.0908319 UTP + 0.00280616 FMN + 0.00280616 Spermidine + 0.00280616 CoA + 0.0311453 Phosphatidylglycerol dioctadecanoyl + 0.00280616 Sulfate + 0.427934 L-Alanine + DNA replication + 0.211073 L-Threonine + 0.00280616 10-Formyltetrahydrofolate + 0.00280616 Pyridoxal phosphate + 0.00280616 BIOT + 0.00280616 ACP + 0.246697 L-Arginine + 0.00280616 S-Adenosyl-L-methionine + 0.0157642 TTP + Protein biosynthesis + 0.135407 GTP + 0.375389 L-Leucine + 0.00280616 GSH + 0.00280616 Cu2+ + 0.200831 L-Aspartate + 0.184355 L-Proline + 0.0841036 CTP + 0.00280616 2-Demethylmenaquinone 8 + 0.241799 L-Isoleucine + 0.219088 L-Glutamine + 0.00280616 NADP + 0.00280616 5-Methyltetrahydrofolate + 0.50987 Glycine + 0.154519 L-Phenylalanine + RNA transcription + 0.00280616 Putrescine + 0.0311453 Stearoylcardiolipin (B. subtilis) + 0.0162769 dCTP + 0.200831 L-Asparagine + 0.127801 L-Methionine + 0.00280616 UDP-N-acetylglucosamine + 0.0157642 dATP + 0.352233 L-Valine + 0.0250106 Bactoprenyl diphosphate + 0.120677 L-Tyrosine + 0.0162769 dGTP + 0.00280616 fe3 + 0.0761465 L-Cysteine + 0.00280616 TPP + 0.0792636 L-Histidine + 35.5403 H2O + 0.00280616 FAD + 0.179456 L-Serine + 0.00280616 K+ + 0.285438 L-Lysine + 0.00280616 Mg => 0.00280616 apo-ACP + Biomass + 0.00280616 Dimethylbenzimidazole + 40 ADP + 40 H+ + 0.4846 PPi + 39.9972 Phosphate + 0.0250106 Peptidoglycan polymer (n-1 subunits) + 0.00280616 Cobinamide